Peroxisome - Enterobacter lignolyticus G5
KEGG pathway kle04146
Organism: Enterobacter lignolyticus G5 (Prokaryotes > Bacteria > Enterobacteria > Pluralibacter)
Derived from the reference map by orthology, which does not show that the pathway is active here.
Class: Cellular Processes > Transport and catabolism

[Genes]
- AO703_12250: long-chain fatty acid--CoA ligase [K01897; EC 6.2.1.3]
- nudC (AO703_01120): NADH pyrophosphatase [K03426; EC 3.6.1.22]
- AO703_08920: isocitrate dehydrogenase [K00031; EC 1.1.1.42]
- AO703_03045: catalase [K03781; EC 1.11.1.6]
- AO703_00105: superoxide dismutase [K04564; EC 1.15.1.1]
- AO703_11315: superoxide dismutase [K04564; EC 1.15.1.1]
